One subsystem of Path2Models BMID000000142210, a genome-scale metabolic model of Pantoea ananatis (strain AJ13355): 7 reactions and 11 genes.
The model assigns no subsystems; reactions are grouped by the KEGG pathway of their KEGG reaction, so a group may be only a fragment of its pathway. Arrows are two-way because the pipeline did not curate directions.

- H(+) + phosphoenolpyruvate <=> 3-phosphonatopyruvate in the intracellular. phosphoenolpyruvate 2,3-phosphonomutase (EC 5.4.2.9), encoded by PAJ_2522.
- H2O + hydrogen phosphonatoacetate(2-) <=> H(+) + acetate + phosphate in the intracellular. Phosphonoacetate phosphonohydrolase (EC 3.11.1.2), encoded by PAJ_2312.
- H(+) + CoA + N-acetyl demethylphosphinothricin <=> acetyl-CoA(4-) + demethyl-phosphinothricin in the intracellular. acetyl-CoA:demethylphosphinothricin N-acetyltransferase (EC 2.3.1.-), encoded by PAJ_0940 or PAJ_3526.
- H(+) + methylphosphonate + ATP <=> alpha-D-ribose 1-methylphosphonate 5-triphosphate + adenine in the intracellular. RXN0-6732.c (EC 2.7.8.37), encoded by PAJ_1694 or PAJ_1698 or PAJ_1699 or PAJ_1700.
- 2 H(+) + diphosphate(3-) + alpha-D-ribose 1-methylphosphonate 5-phosphate <=> alpha-D-ribose 1-methylphosphonate 5-triphosphate + H2O in the intracellular. RXN0-6733.c (EC 3.6.1.63), encoded by PAJ_1693.
- alpha-D-ribose 1-methylphosphonate 5-phosphate <=> kegg_C20440 + methane in the intracellular. alpha-D-Ribose 1-methylphosphonate 5-phosphate <=> alpha-D-Ribose-1,2-cyclic-phosphate-5-phosphate + Methane (EC 4.7.1.1), encoded by PAJ_1696.
- kegg_C20440 + H2O <=> alpha-D-ribose 1,5-bisphosphate in the intracellular. alpha-D-Ribose-1,2-cyclic-phosphate-5-phosphate + H2O <=> D-Ribose 1,5-bisphosphate (EC 3.1.4.55), encoded by PAJ_1691.

Genes: PAJ_2522, PAJ_2312, PAJ_0940, PAJ_3526, PAJ_1694, PAJ_1698, PAJ_1699, PAJ_1700, PAJ_1693, PAJ_1696, PAJ_1691

Subsystem: Phosphonate and phosphinate metabolism